Reactions with no subsystem in an organism or community that the file does not name (part 7 of 11)
Subsystem of Results_SteadyCom_no_CO2_0.2 (Riemer1818/cattlelyst_models_2021), a genome-scale metabolic model of an organism or community that the file does not name. It holds 2026 reactions and 1396 genes.

1148. ATP D ribose 5 phosphotransferase (Prxn00772[c0])
   ATP + D Ribose <=> H plus + ADP + ribose 5 phosphate  (cytosol)
   Genes: fig|266.10.peg.5087 or fig|266.10.peg.2976

1149. ATP anthranilate N adenylyltransferase (Prxn00721[c0])
   ATP + Anthranilate <=> PPi + H plus + N Adenylylanthranilate  (cytosol)
   Genes: fig|266.10.peg.2030

1150. Lysophospholipase L1 2 acylglycerophosphoglycerol n C14 1 periplasm (Prxn08812[c0])
   H2O + 1 Acyl sn glycero 3 phosphoglycerol tetradec 7 enoyl <=> H plus + Glycerophosphoglycerol + tetradecenoate  (cytosol)
   Genes: fig|266.10.peg.1517

1151. ATP 2 amino 4 hydroxy 6 hydroxymethyl 7 8 dihydropteridine 6 pyrophosphotransferase (Prxn02503[c0])
   ATP + 6 hydroxymethyl dihydropterin <=> 2 Amino 4 hydroxy 6 hydroxymethyl 7 8 dihydropteridinediphosphate + H plus + AMP  (cytosol)
   Genes: fig|266.10.peg.1838

1152. ATP 6 deoxy L galactose 1 phosphotransferase (Prxn02262[c0])
   ATP + L Fucose <=> H plus + ADP + L Fucose 1 phosphate  (cytosol)
   Genes: fig|266.10.peg.838

1153. CDP diacylglycerol synthetase n C16 1 (Prxn08310[c0])
   CTP + 1 2 dihexadec 9 enoyl sn glycerol 3 phosphate <=> PPi + H plus + CDP 1 2 dihexadec 9 enoylglycerol  (cytosol)
   Genes: fig|266.10.peg.3778 or fig|266.10.peg.2071

1154. anteisopentadecanoyl phosphatidate cytidylyltransferase (Prxn10224[c0])
   CTP + 1 2 dianteisopentadecanoyl sn glycerol 3 phosphate <=> PPi + H plus + CDP 1 2 dianteisopentadecanoylglycerol  (cytosol)
   Genes: fig|266.10.peg.2071 or fig|266.10.peg.3778

1155. S Tetrahydroberberine oxigen oxidoreductase (Prxn02067[c0])
   H plus + 2 O2 + S Canadine <=> 2 H2O2 + Berberine  (cytosol)
   Genes: fig|266.10.peg.3725

1156. Glutaryl CoA acceptor 2 3 oxidoreductase decarboxylating (Prxn01802[c0])
   H plus + FAD + Glutaryl CoA <=> CO2 + Crotonyl CoA + FADH2  (cytosol)
   Genes: fig|266.10.peg.3565

1157. 3R 3 Hydroxybutanoyl CoA hydro lyase (Prxn02168[c0])
   R 3 Hydroxybutanoyl CoA <=> H2O + Crotonyl CoA  (cytosol)
   Genes: fig|266.10.peg.2865

1158. Butanoyl CoA acceptor 2 3 oxidoreductase (Prxn00868[c0])
   H plus + NADH + Crotonyl CoA => NAD + Butyryl CoA  (cytosol)
   Genes: fig|266.10.peg.3749

1159. butanoyl CoA acetyl CoA C butanoyltransferase (Prxn00874[c0])
   Acetyl CoA + Butyryl CoA <=> CoA + 3 Oxohexanoyl CoA  (cytosol)
   Genes: fig|266.10.peg.4697 or fig|266.10.peg.3711 or fig|266.10.peg.1099 or fig|266.10.peg.3750 or fig|266.10.peg.1099 or fig|266.10.peg.3711 or fig|266.10.peg.3393

1160. S hydroxyhexanoyl CoA NAD plus oxidoreductase (Prxn03249[c0])
   NAD + S Hydroxyhexanoyl CoA <=> H plus + NADH + 3 Oxohexanoyl CoA  (cytosol)
   Genes: (fig|266.10.peg.3712 and (fig|266.10.peg.3751 or fig|266.10.peg.661 or fig|266.10.peg.3712 or fig|266.10.peg.2924 or fig|266.10.peg.4599 or fig|266.10.peg.1267)) or fig|266.10.peg.1267 or fig|266.10.peg.3751 or fig|266.10.peg.2924 or fig|266.10.peg.3712 or fig|266.10.peg.661 or fig|266.10.peg.4599

1161. alcophosphamide NAD plus oxidoreductase (Prxn11809[c0])
   H plus + NADH + Aldophosphamide <=> NAD + Alcophosphamide  (cytosol)
   Genes: fig|266.10.peg.3258 or fig|266.10.peg.5147 or fig|266.10.peg.158 or fig|266.10.peg.3019 or fig|266.10.peg.2967

1162. 3 Isopropylmalate NAD plus oxidoreductase (Prxn03062[c0])
   NAD + 3 Isopropylmalate <=> H plus + NADH + 2 isopropyl 3 oxosuccinate  (cytosol)
   Genes: fig|266.10.peg.1306 or fig|266.10.peg.1306

1163. R08184 (Prxn11719[c0])
   H2O + Behenoyl CoA <=> H plus + CoA + Docosanoate  (cytosol)
   Genes: fig|266.10.peg.2615

1164. 3 phospho D glycerate carboxy lyase dimerizing D ribulose 1 5 bisphosphate forming (Prxn00018[c0])
   H2O + CO2 + D Ribulose 1 5 bisphosphate <=> 2 H plus + 2 3 Phosphoglycerate  (cytosol)
   Genes: fig|266.10.peg.4055 or fig|266.10.peg.4056

1165. Nicotinate nucleotide pyrophosphate phosphoribosyltransferase carboxylating (Prxn02402[c0])
   H plus + Quinolinate + PRPP => PPi + CO2 + Nicotinate ribonucleotide  (cytosol)
   Genes: fig|266.10.peg.3586

1166. Nicotinate D ribonucleotide phosphohydrolase (Prxn02400[c0])
   H2O + Nicotinate ribonucleotide => Phosphate + Nicotinate D ribonucleoside  (cytosol)
   Genes: fig|266.10.peg.3723

1167. Nicotinate D ribonucleoside orthophosphate ribosyltransferase (Prxn01647[c0])
   Phosphate + Nicotinate D ribonucleoside <=> H plus + Ribose 1 phosphate + Niacin  (cytosol)
   Genes: fig|266.10.peg.1217

1168. ATP R mevalonate 5 phosphotransferase (Prxn01607[c0])
   ATP + Mevalonic acid <=> H plus + ADP + 5 phosphomevalonate  (cytosol)
   Genes: fig|266.10.peg.3713 or fig|266.10.peg.226

1169. Lysophospholipase L2 2 acylglycerophosphotidate n C16 0 (Prxn08820[c0])
   H2O + 2 hexadecanoyl sn glycerol 3 phosphate <=> 2 H plus + Glycerol 3 phosphate + Palmitate  (cytosol)
   Genes: fig|266.10.peg.1517

1170. R06558 (Prxn04413[c0])
   GTP + Adenosyl cobinamide <=> H plus + GDP + Adenosyl cobinamide phosphate  (cytosol)
   Genes: fig|266.10.peg.1680

1171. R05621 (Prxn03897[c0])
   H plus + NADH + O2 + Benzoate => NAD + cis 1 2 dihydroxybenzoate  (cytosol)
   Genes: fig|266.10.peg.368 or fig|266.10.peg.367

1172. acyl CoA dehydrogenase hexadecanoyl CoA (Prxn05732[c0])
   H plus + NADH + 2E Hexadecenoyl CoA => NAD + Palmitoyl CoA  (cytosol)
   Genes: fig|266.10.peg.3749

1173. Palmitoyl CoA retinol O acyltransferase (Prxn11892[c0])
   Palmitoyl CoA + 11 cis Retinol <=> CoA + 11 cis Retinyl palmitate  (cytosol)
   Genes: fig|266.10.peg.1156 or fig|266.10.peg.901 or fig|266.10.peg.189 or fig|266.10.peg.3408

1174. Carbon dioxide ammonia ligase ADP forming carbamate phosphorylating (Prxn00113[c0])
   2 ATP + H2O + CO2 + NH3 <=> 3 H plus + 2 ADP + Phosphate + Carbamoylphosphate  (cytosol)
   Genes: fig|266.10.peg.2811

1175. 2 naphthylmethanol NAD plus oxidoreductase (Prxn04736[c0])
   NAD + 2 Naphthylmethanol <=> H plus + NADH + 2 Naphthaldehyde  (cytosol)
   Genes: fig|266.10.peg.158 or fig|266.10.peg.3258 or fig|266.10.peg.5147 or fig|266.10.peg.2967 or fig|266.10.peg.3019

1176. R07765 (Prxn07579[c0])
   H plus + NADH + 2E Octadecenoyl acp <=> NAD + Stearoyl acyl carrier protein  (cytosol)
   Genes: fig|266.10.peg.3950 or fig|266.10.peg.813

1177. sn Glycerol 3 phosphate NAD plus 2 oxidoreductase (Prxn00611[c0])
   NAD + Glycerol 3 phosphate <=> H plus + NADH + Glycerone phosphate  (cytosol)
   Genes: fig|266.10.peg.2726 or fig|266.10.peg.2726

1178. primary (Prxn05871[c0])
   NAD + 1 Alcohol <=> H plus + NADH + RCHO  (cytosol)
   Genes: fig|266.10.peg.3019 or fig|266.10.peg.2967 or fig|266.10.peg.3258 or fig|266.10.peg.5147 or fig|266.10.peg.158

1179. myo inositol hexakisphosphate 4 phosphohydrolase (Prxn02418[c0])
   H2O + Phytate <=> H plus + Phosphate + Inositol 1 2 3 5 6 pentakisphosphate  (cytosol)
   Genes: fig|266.10.peg.765

1180. isopentenyl diphosphate NAD plus oxidoreductase (Prxn08756[c0])
   H plus + NADH + 1 Hydroxy 2 methyl 2 butenyl 4 diphosphate => H2O + NAD + Isopentenyldiphosphate  (cytosol)
   Genes: fig|266.10.peg.3220

1181. Farnesyl diphosphate Isopentenyl diphosphate farnesyl cistransferase (Prxn03843[c0])
   Isopentenyldiphosphate + Farnesyldiphosphate => PPi + H plus + trans trans cis Geranylgeranyl diphosphate  (cytosol)
   Genes: fig|266.10.peg.2070

1182. acyl CoA dehydrogenase decanoyl CoA (Prxn10012[c0])
   H plus + NADH + 2E Decenoyl CoA => NAD + Decanoyl CoA  (cytosol)
   Genes: fig|266.10.peg.3749

1183. Decanoyl CoA acetyl CoA C acyltransferase (Prxn03243[c0])
   Acetyl CoA + Decanoyl CoA <=> CoA + 3 Oxododecanoyl CoA  (cytosol)
   Genes: fig|266.10.peg.1099 or fig|266.10.peg.3750 or fig|266.10.peg.4697 or fig|266.10.peg.3711

1184. S 3 hydroxydodecanoyl CoA NAD plus oxidoreductase (Prxn03242[c0])
   NAD + S 3 Hydroxydodecanoyl CoA <=> H plus + NADH + 3 Oxododecanoyl CoA  (cytosol)
   Genes: (fig|266.10.peg.3712 and (fig|266.10.peg.1267 or fig|266.10.peg.3751 or fig|266.10.peg.661 or fig|266.10.peg.3712 or fig|266.10.peg.2924 or fig|266.10.peg.4599)) or fig|266.10.peg.1267 or fig|266.10.peg.4599 or fig|266.10.peg.2924 or fig|266.10.peg.3712 or fig|266.10.peg.661 or fig|266.10.peg.3751

1185. S hydroxymethylglutathione NADP plus oxidoreductase (Prxn04938[c0])
   NADP + S Hydroxymethylglutathione <=> H plus + NADPH + S Formylglutathione  (cytosol)
   Genes: fig|266.10.peg.2612

1186. Lysophospholipase L2 2 acylglycerophosphoglycerol n C14 0 (Prxn08846[c0])
   H2O + 2 Acyl sn glycero 3 phosphoglycerol tetradecanoyl <=> H plus + Glycerophosphoglycerol + Myristic acid  (cytosol)
   Genes: fig|266.10.peg.1517

1187. R04326 (Prxn03005[c0])
   2 H plus + Tetrahydrofolate + N Formyl GAR <=> H2O + 5 10 Methenyltetrahydrofolate + GAR  (cytosol)
   Genes: fig|266.10.peg.1998

1188. S Aminomethyldihydrolipoylprotein 6S tetrahydrofolate aminomethyltransferase ammonia forming (Prxn01652[c0])
   H2O + 5 10 Methenyltetrahydrofolate <=> H plus + 5 Formyltetrahydrofolate  (cytosol)
   Genes: fig|266.10.peg.1998

1189. isopentadecanoyl phosphatidylserine decarboxylase (Prxn10235[c0])
   2 H plus + Diisopentadecanoylphosphatidylserine <=> CO2 + Diisopentadecanoylphosphatidylethanolamine  (cytosol)
   Genes: fig|266.10.peg.4828

1190. sn Glycerol 3 phosphate acceptor 2 oxidoreductase (Prxn00616[c0])
   H plus + Glycerol 3 phosphate + FAD <=> FADH2 + Glycerone phosphate  (cytosol)
   Genes: fig|266.10.peg.3547

1191. glycerone phosphate iminosuccinate alkyltransferase cyclizing (Prxn02988[c0])
   Glycerone phosphate + Iminoaspartate => Phosphate + 2 H2O + Quinolinate  (cytosol)
   Genes: fig|266.10.peg.3588

1192. D glyceraldehyde 3 phosphate aldose ketose isomerase (Prxn00747[c0])
   Glyceraldehyde3 phosphate <=> Glycerone phosphate  (cytosol)
   Genes: fig|266.10.peg.3919 or fig|266.10.peg.2234

1193. Sedoheptulose 1 7 bisphosphate D glyceraldehyde 3 phosphate lyase (Prxn01334[c0])
   Sedoheptulose 1 7 bisphosphate <=> Glycerone phosphate + D Erythrose4 phosphate  (cytosol)
   Genes: fig|266.10.peg.4054 or fig|266.10.peg.1427

1194. D fructose 1 6 bisphosphate D glyceraldehyde 3 phosphate lyase glycerone phosphate forming (Prxn00786[c0])
   D fructose 1 6 bisphosphate <=> Glycerone phosphate + Glyceraldehyde3 phosphate  (cytosol)
   Genes: fig|266.10.peg.4054 or fig|266.10.peg.1427

1195. D Fructose 1 phosphate D glyceraldehyde 3 phosphate lyase (Prxn01870[c0])
   D fructose 1 phosphate <=> Glycerone phosphate + D Glyceraldehyde  (cytosol)
   Genes: fig|266.10.peg.4054

1196. Acyl CoA glycerone phosphate O acyltransferase (Prxn05919[c0])
   Glycerone phosphate + Acyl CoA <=> CoA + Acylglycerone phosphate  (cytosol)
   Genes: fig|266.10.peg.3657

1197. Glycerone phosphate phosphohydrolase (Prxn00743[c0])
   H2O + Glycerone phosphate => Phosphate + Glycerone  (cytosol)
   Genes: fig|266.10.peg.632

1198. Glycerol NAD plus oxidoreductase (Prxn00763[c0])
   NAD + Glycerol <=> H plus + NADH + D Glyceraldehyde  (cytosol)
   Genes: fig|266.10.peg.2967 or fig|266.10.peg.3019 or fig|266.10.peg.158 or fig|266.10.peg.5147 or fig|266.10.peg.3258

1199. meso 2 6 diaminoheptanedioate carboxy lyase L lysine forming (Prxn00313[c0])
   H plus + meso 2 6 Diaminopimelate <=> CO2 + L Lysine  (cytosol)
   Genes: fig|266.10.peg.2705 or fig|266.10.peg.3142

1200. L Lysine 2 3 aminomutase (Prxn00321[c0])
   L Lysine <=> L beta Lysine  (cytosol)
   Genes: fig|266.10.peg.3932

1201. lysine racemase (Prxn00320[c0])
   L Lysine <=> D Lysine  (cytosol)
   Genes: fig|266.10.peg.2924 or fig|266.10.peg.3712

1202. N2 D 1 carboxylethyl L lysine NADP plus oxidoreductase L lysine forming (Prxn00314[c0])
   H2O + NADP + Lysopine <=> H plus + Pyruvate + NADPH + L Lysine  (cytosol)
   Genes: fig|266.10.peg.4972 or fig|266.10.peg.382 or fig|266.10.peg.4647

1203. 2 dehydro 3 deoxy D galactonate 6 phosphate D glyceraldehyde 3 phosphate lyase pyruvate forming (Prxn00783[c0])
   2 Dehydro 3 deoxy D galactonate 6 phosphate <=> Pyruvate + Glyceraldehyde3 phosphate  (cytosol)
   Genes: fig|266.10.peg.2511 or fig|266.10.peg.3300 or fig|266.10.peg.1198

1204. pyruvate 2 oxobutanoate acetaldehydetransferase decarboxylating (Prxn08043[c0])
   H plus + Pyruvate + 2 Oxobutyrate <=> CO2 + 2 Aceto 2 hydroxybutanoate  (cytosol)
   Genes: fig|266.10.peg.2836

1205. S 2 Aceto 2 hydroxybutanoate pyruvate lyase carboxylating (Prxn03194[c0])
   2 Hydroxyethyl ThPP + 2 Oxobutyrate <=> TPP + 2 Aceto 2 hydroxybutanoate  (cytosol)
   Genes: (fig|266.10.peg.4943 and fig|266.10.peg.4944) or fig|266.10.peg.2836

1206. R07599 (Prxn07430[c0])
   H plus + TPP + 3 Methyl 2 oxobutanoate => 2 Methyl 1 hydroxypropyl TPP + CO2  (cytosol)
   Genes: (fig|266.10.peg.4761 or fig|266.10.peg.3868) and (fig|266.10.peg.4760 or fig|266.10.peg.3868)

1207. R07601 (Prxn07432[c0])
   H plus + TPP + 4MOP => CO2 + 3 Methyl 1 hydroxybutyl TPP  (cytosol)
   Genes: (fig|266.10.peg.4760 or fig|266.10.peg.3868) and (fig|266.10.peg.4761 or fig|266.10.peg.3868)

1208. R00621 (Prxn00441[c0])
   H plus + TPP + 2 Oxoglutarate => CO2 + 3 Carboxy 1 hydroxypropyl ThPP  (cytosol)
   Genes: fig|266.10.peg.1186

1209. 3 mercaptopyruvate cyanide sulfurtransferase (Prxn02230[c0])
   HCN + Mercaptopyruvate <=> H plus + Pyruvate + Thiocyanate  (cytosol)
   Genes: fig|266.10.peg.3759 or fig|266.10.peg.1807

1210. 4-hydroxy-tetrahydrodipicolinate synthase (Prxn40037[c0])
   Pyruvate + Prephenate <=> H plus + H2O + (2S,4S)-4-Hydroxy-2,3,4,5-tetrahydrodipicolinate  (cytosol)

1211. 3 Isopropylbut 3 enoyl CoA thioesterase (Prxn04278[c0])
   H2O + 3 Isopropylbut 3 enoyl CoA <=> 2 H plus + CoA + 3 Isopropylbut 3 enoic acid  (cytosol)
   Genes: fig|266.10.peg.2615

1212. L idonate NADP oxidoreductase (Prxn03954[c0])
   NADP + L Idonate <=> H plus + NADPH + 5 Dehydrogluconate  (cytosol)
   Genes: fig|266.10.peg.684 or fig|266.10.peg.684

1213. S 3 hydroxyacyl CoA NAD plus oxidoreductase (Prxn04750[c0])
   4 H plus + NAD + 3S 3 Hydroxyadipyl CoA <=> NADH + 3 Oxoadipyl CoA  (cytosol)
   Genes: ((fig|266.10.peg.4599 or fig|266.10.peg.3751 or fig|266.10.peg.661 or fig|266.10.peg.3712 or fig|266.10.peg.2924 or fig|266.10.peg.1267) and fig|266.10.peg.3712) or fig|266.10.peg.1267 or fig|266.10.peg.3751 or fig|266.10.peg.661 or fig|266.10.peg.3712 or fig|266.10.peg.2924 or fig|266.10.peg.4599

1214. Octanoyl acyl carrier protein malonyl CoA C acyltransferasedecarboxylating oxoacyl and enoyl reducing (Prxn05325[c0])
   H plus + NADH + 2E Octenoyl acp => NAD + Octanoyl ACP  (cytosol)
   Genes: fig|266.10.peg.3950 or fig|266.10.peg.813

1215. Octanoyl acyl carrier protein malonyl acyl carrier protein C acyltransferase decarboxylating (Prxn05343[c0])
   Malonyl acyl carrierprotein + Octanoyl ACP => CO2 + ACP + 3 oxodecanoyl acp  (cytosol)
   Genes: (fig|266.10.peg.3747 and fig|266.10.peg.1486) or fig|266.10.peg.3951 or fig|266.10.peg.1058

1216. ATP R glycerate 2 phosphotransferase (Prxn08647[c0])
   ATP + Glycerate <=> H plus + ADP + 2 Phospho D glycerate  (cytosol)
   Genes: fig|266.10.peg.1803 or fig|266.10.peg.3613

1217. R04917 (Prxn03366[c0])
   H2O + NADP + 5 2 Formylethyl 4 6 dihydroxypicolinate <=> 2 H plus + NADPH + 5 2 Carboxyethyl 4 6 dihydroxypicolinate  (cytosol)
   Genes: fig|266.10.peg.2539

1218. Lysophospholipase L1 2 acylglycerophosphoethanolamine n C12 0 periplasm (Prxn08803[c0])
   H2O + 1 Acyl sn glycero 3 phosphoethanolamine dodecanoyl <=> H plus + Glycerophosphoethanolamine + ddca  (cytosol)
   Genes: fig|266.10.peg.1517

1219. benzene 1 4 dicarboxylate NADH oxygen oxidoreductase 1 2 hydroxylating (Prxn03490[c0])
   H plus + NADH + O2 + Terephthalate <=> NAD + Terephthalate 1 2 cis dihydrodiol  (cytosol)
   Genes: fig|266.10.peg.3909

1220. R07898 (Prxn07688[c0])
   NAD + 3 Hydroxy OPC4 CoA <=> H plus + NADH + 3 Oxo OPC4 CoA  (cytosol)
   Genes: fig|266.10.peg.3712 or fig|266.10.peg.661 or fig|266.10.peg.2924 or fig|266.10.peg.3751 or fig|266.10.peg.4599 or fig|266.10.peg.1267

1221. 11 methyl trans dodec 2 enoyl ACP NAD plus oxidoreductase A specific (Prxn05442[c0])
   H plus + NADH + 11 methyl trans dodec 2 enoyl ACP => NAD + 11 methyl dodecanoyl ACP  (cytosol)
   Genes: fig|266.10.peg.813 or fig|266.10.peg.3950

1222. 11 methyl dodecanoyl ACP malonyl acyl carrier protein C acyltransferase decarboxylating (Prxn05400[c0])
   Malonyl acyl carrierprotein + 11 methyl dodecanoyl ACP => CO2 + ACP + 13 methyl 3 oxo tetra decanoyl ACP  (cytosol)
   Genes: fig|266.10.peg.3747 and fig|266.10.peg.1486

1223. 13 methyl 3 oxo tetra decanoyl ACP NADP plus oxidoreductase (Prxn05401[c0])
   H plus + NADPH + 13 methyl 3 oxo tetra decanoyl ACP => NADP + 13 methyl 3 hydroxy tetra decanoyl ACP  (cytosol)
   Genes: unknown gene

1224. 13 methyl 3 hydroxy tetra decanoyl ACP hydro lyase (Prxn05402[c0])
   13 methyl 3 hydroxy tetra decanoyl ACP => H2O + 13 methyl trans tetra dec 2 enoyl ACP  (cytosol)
   Genes: unknown gene

1225. ethanol NAD plus oxidoreductase (Prxn00543[c0])
   NAD + Ethanol <=> H plus + NADH + Acetaldehyde  (cytosol)
   Genes: fig|266.10.peg.2967 or fig|266.10.peg.3019 or fig|266.10.peg.158 or fig|266.10.peg.5147 or fig|266.10.peg.3258 or fig|266.10.peg.3019 or fig|266.10.peg.2967 or fig|266.10.peg.3258 or fig|266.10.peg.5147 or fig|266.10.peg.158

1226. dichloromethane chloride lyase adding H2O chloride hydrolysing formaldehyde forming (Prxn00428[c0])
   H2O + Dichloromethane <=> 2 H plus + Formaldehyde + 2 Cl  (cytosol)
   Genes: fig|266.10.peg.1996 or fig|266.10.peg.463 or fig|266.10.peg.204 or fig|266.10.peg.917

1227. 2 dehydropantoate formaldehyde lyase 3 methyl 2 oxobutanoate forming (Prxn00905[c0])
   2 Dehydropantoate <=> 3 Methyl 2 oxobutanoate + Formaldehyde  (cytosol)
   Genes: fig|266.10.peg.2479

1228. S-(hydroxymethyl)glutathione synthase (Prxn04791[c0])
   GSH + Formaldehyde <=> S Hydroxymethylglutathione  (cytosol)

1229. acetyl CoA 3 methyl 2 oxobutanoate C acetyltransferase thioester hydrolysing carboxymethyl forming (Prxn00902[c0])
   H2O + Acetyl CoA + 3 Methyl 2 oxobutanoate => H plus + CoA + 2 Isopropylmalate  (cytosol)
   Genes: fig|266.10.peg.2111

1230. 4 hydroxymethylbenzenesulfonate NAD plus oxidoreductase (Prxn03583[c0])
   NAD + 4 Sulfobenzyl alcohol <=> H plus + NADH + 4 Sulfobenzaldehyde  (cytosol)
   Genes: fig|266.10.peg.3107

1231. anteisoheptadecanoyl phosphatidate cytidylyltransferase (Prxn10221[c0])
   CTP + 1 2 dianteisoheptadecanoyl sn glycerol 3 phosphate <=> PPi + H plus + CDP 1 2 dianteisoheptadecanoylglycerol  (cytosol)
   Genes: fig|266.10.peg.2071 or fig|266.10.peg.3778

1232. hydrogenobyrinic acid a c diamide cobalt cobalt ligase ADP forming (Prxn10476[c0])
   ATP + H2O + Co2 plus + Hydrogenobyrinate diamide <=> 2 H plus + ADP + Phosphate + CobIIyrinate diamide  (cytosol)
   Genes: fig|266.10.peg.4963 or fig|266.10.peg.4965

1233. 2 hydroxy 2 3 dihydrodaidzein NADP plus 2 oxidoreductase (Prxn02784[c0])
   NADP + 2 Hydroxydihydrodaidzein <=> H plus + NADPH + 2 Hydroxydaidzein  (cytosol)
   Genes: fig|266.10.peg.2345

1234. 6 7 Dimethyl 8 1 D ribityllumazine 6 7 dimethyl 8 1 D ribityllumazine 2 3 butanediyltransferase (Prxn00048[c0])
   H plus + 2 6 7 Dimethyl 8 1 D ribityllumazine => Riboflavin + 4 1 D Ribitylamino 5 aminouracil  (cytosol)
   Genes: fig|266.10.peg.1691

1235. R08087 (Prxn07876[c0])
   H2O + NAD + R plus Citronellal <=> 2 H plus + NADH + Citronellate  (cytosol)
   Genes: fig|266.10.peg.2539

1236. R08558 (Prxn12191[c0])
   NADP + Choline <=> H plus + NADPH + Betaine aldehyde  (cytosol)
   Genes: fig|266.10.peg.158 or fig|266.10.peg.5147 or fig|266.10.peg.3258 or fig|266.10.peg.2967 or fig|266.10.peg.3019

1237. Phosphatidylserine decarboxylase n C16 0 (Prxn09200[c0])
   2 H plus + phosphatidylserine dihexadecanoyl <=> CO2 + phosphatidylethanolamine dihexadecanoyl  (cytosol)
   Genes: fig|266.10.peg.4828

1238. GDP L fucose NADP plus 4 oxidoreductase 3 5 epimerizing (Prxn03962[c0])
   NADP + GDP L fucose <=> H plus + NADPH + GDP 4 dehydro D rhamnose  (cytosol)
   Genes: fig|266.10.peg.3149

1239. R08187 (Prxn11722[c0])
   H2O + Docosenoyl CoA <=> 2 H plus + CoA + Erucic acid  (cytosol)
   Genes: fig|266.10.peg.2615

1240. 5 Methylcytosine aminohydrolase (Prxn01025[c0])
   H plus + H2O + 5 Methylcytosine => NH3 + Thymine  (cytosol)
   Genes: fig|266.10.peg.4011

1241. thymidine phosphate deoxy alpha D ribosyltransferase (Prxn01146[c0])
   Phosphate + Thymidine <=> Thymine + deoxyribose 1 phosphate  (cytosol)
   Genes: fig|266.10.peg.4998

1242. 2 deoxy D ribose 1 phosphate 1 5 phosphomutase (Prxn01986[c0])
   deoxyribose 1 phosphate <=> deoxyribose 5 phosphate  (cytosol)
   Genes: fig|266.10.peg.4997 or fig|266.10.peg.3932

1243. 2 deoxy D ribose 5 phosphate acetaldehyde lyase D glyceraldehyde 3 phosphate forming (Prxn00784[c0])
   deoxyribose 5 phosphate <=> Acetaldehyde + Glyceraldehyde3 phosphate  (cytosol)
   Genes: fig|266.10.peg.1968

1244. Acetaldehyde NAD plus oxidoreductase (Prxn00506[c0])
   H2O + NAD + Acetaldehyde => 2 H plus + NADH + Acetate  (cytosol)
   Genes: fig|266.10.peg.4902 or fig|266.10.peg.3106 or fig|266.10.peg.3242 or fig|266.10.peg.157 or fig|266.10.peg.4766 or fig|266.10.peg.4578 or fig|266.10.peg.1969 or fig|266.10.peg.1645 or fig|266.10.peg.1162 or fig|266.10.peg.5146 or fig|266.10.peg.3341 or fig|266.10.peg.3311 or fig|266.10.peg.2948 or fig|266.10.peg.3490

1245. Lysophospholipase L2 2 acylglycerophosphoglycerol n C18 1 (Prxn08851[c0])
   H2O + 2 Acyl sn glycero 3 phosphoglycerol octadec 11 enoyl <=> H plus + octadecenoate + Glycerophosphoglycerol  (cytosol)
   Genes: fig|266.10.peg.1517

1246. 3 Mercaptolactate NAD plus oxidoreductase (Prxn02228[c0])
   NAD + 3 Mercaptolactate <=> H plus + NADH + Mercaptopyruvate  (cytosol)
   Genes: fig|266.10.peg.4847 or fig|266.10.peg.1044 or fig|266.10.peg.702 or fig|266.10.peg.685

1247. 2 Oxoaldehyde NAD plus 2 oxidoreductase (Prxn05975[c0])
   H2O + NAD + 2 Oxoaldehyde <=> 2 H plus + NADH + 2 Oxo acid  (cytosol)
   Genes: fig|266.10.peg.3570 or fig|266.10.peg.4652 or fig|266.10.peg.4858 or fig|266.10.peg.250 or fig|266.10.peg.4014

1248. 2 5 Diamino 6 hydroxy 4 5 phosphoribosylamino pyrimidine 2 aminohydrolase (Prxn02475[c0])
   H plus + H2O + 2 5 Diamino 6 5 phosphoribosylamino 4 pyrimidineone => NH3 + 5 Amino 6 5 phosphoribosylaminouracil  (cytosol)
   Genes: (fig|266.10.peg.1687 and (fig|266.10.peg.1905 or fig|266.10.peg.1687)) or fig|266.10.peg.1987 or fig|266.10.peg.3423 or fig|266.10.peg.3432

1249. 5 amino 6 5 phosphoribitylaminouracil NADP plus 1 oxidoreductase (Prxn02474[c0])
   NADP + 5 Amino 6 5 phosphoribitylaminouracil <=> H plus + NADPH + 5 Amino 6 5 phosphoribosylaminouracil  (cytosol)
   Genes: fig|266.10.peg.1687 or fig|266.10.peg.1687

1250. Lactaldehyde NAD plus 2 oxidoreductase (Prxn01273[c0])
   H2O + NAD + D Lactaldehyde <=> 2 H plus + NADH + D Lactate  (cytosol)
   Genes: fig|266.10.peg.3570 or fig|266.10.peg.250 or fig|266.10.peg.4858 or fig|266.10.peg.4652 or fig|266.10.peg.4014

1251. ATP 4 amino 2 methyl 5 phosphomethylpyrimidine phosphotransferase (Prxn03108[c0])
   H plus + ATP + 4 Amino 5 phosphomethyl 2 methylpyrimidine <=> ADP + 4 Amino 2 methyl 5 diphosphomethylpyrimidine  (cytosol)
   Genes: fig|266.10.peg.2638

1252. 2 methyl 4 amino 5 hydroxymethylpyrimidine diphosphate 4 methyl 5 2 phosphoethyl thiazole 2 methyl 4 aminopyridine 5 methenyltransferase (Prxn02305[c0])
   4 Methyl 5 2 phosphoethyl thiazole + 4 Amino 2 methyl 5 diphosphomethylpyrimidine <=> PPi + Thiamine phosphate  (cytosol)
   Genes: fig|266.10.peg.2634

1253. thiamin monophosphate phosphohydrolase (Prxn01539[c0])
   H plus + Phosphate + Thiamin <=> H2O + Thiamine phosphate  (cytosol)

1254. Lysophospholipase L1 2 acylglycerophosphoglycerol n C16 0 periplasm (Prxn08813[c0])
   H2O + 1 Acyl sn glycero 3 phosphoglycerol hexadecanoyl <=> H plus + Glycerophosphoglycerol + Palmitate  (cytosol)
   Genes: fig|266.10.peg.1517

1255. ATP pyridoxal 5 phosphotransferase (Prxn00124[c0])
   ATP + Pyridoxal <=> H plus + ADP + Pyridoxal phosphate  (cytosol)
   Genes: fig|266.10.peg.3613 or fig|266.10.peg.1803

1256. R08273 (Prxn11801[c0])
   H2O + 13Z 16Z Docosadi 13 16 enoyl CoA <=> 2 H plus + CoA + 13 16 Docosadienoic acid  (cytosol)
   Genes: fig|266.10.peg.2615

1257. D Glucitol NAD plus 2 oxidoreductase (Prxn00634[c0])
   NAD + Sorbitol <=> H plus + NADH + D Fructose  (cytosol)
   Genes: fig|266.10.peg.3301

1258. UTP ammonia ligase ADP forming (Prxn00410[c0])
   ATP + NH3 + UTP <=> 2 H plus + ADP + Phosphate + CTP  (cytosol)
   Genes: fig|266.10.peg.2811 or fig|266.10.peg.1244

1259. 2 Deoxyuridine 5 triphosphate oxydized thioredoxin 2 oxidoreductase (Prxn05235[c0])
   CTP + trdrd => H2O + dCTP + trdox  (cytosol)
   Genes: fig|266.10.peg.5175

1260. dCTP aminohydrolase dUMP forming (Prxn05059[c0])
   2 H2O + dCTP <=> PPi + H plus + NH3 + dUMP  (cytosol)
   Genes: fig|266.10.peg.4999

1261. Carnitine NAD plus 3 oxidoreductase (Prxn01725[c0])
   NAD + Carnitine <=> H plus + NADH + 3 Dehydrocarnitine  (cytosol)
   Genes: fig|266.10.peg.674

1262. ATP pantothenate 4 phosphotransferase (Prxn12510[c0])
   ATP + PAN <=> H plus + ADP + 4 phosphopantothenate  (cytosol)
   Genes: fig|266.10.peg.5005

1263. R07894 (Prxn07684[c0])
   NAD + 3 Hydroxy OPC6 CoA <=> H plus + NADH + 3 Oxo OPC6 CoA  (cytosol)
   Genes: fig|266.10.peg.4599 or fig|266.10.peg.3712 or fig|266.10.peg.661 or fig|266.10.peg.2924 or fig|266.10.peg.3751 or fig|266.10.peg.1267

1264. CTP aminohydrolase (Prxn00407[c0])
   H plus + H2O + CTP => NH3 + UTP  (cytosol)
   Genes: fig|266.10.peg.1482

1265. UTP alpha D glucose 1 phosphate uridylyltransferase (Prxn00213[c0])
   Glucose 1 phosphate + UTP <=> PPi + UDP glucose  (cytosol)
   Genes: fig|266.10.peg.5076

1266. UDP glucose 4 epimerase (Prxn00214[c0])
   UDP glucose <=> UDP galactose  (cytosol)
   Genes: fig|266.10.peg.3394 or fig|266.10.peg.5075 or fig|266.10.peg.30

1267. UDP D galactopyranose furanomutase (Prxn00358[c0])
   UDP galactose <=> UDP D galacto 1 4 furanose  (cytosol)
   Genes: fig|266.10.peg.704

1268. UDPgalactose D galactosyl 1 4 beta D glucosyl R beta 1 3 galactosyltransferase (Prxn06690[c0])
   UDP galactose + D Galactosyl 1 4 beta D glucosyl R <=> UDP + D Galactosyl 1 3 beta D galactosyl 1 4 beta D glucosyl R  (cytosol)
   Genes: fig|266.10.peg.1980

1269. UDP glucose 4 6 hydro lyase UDP 4 dehydro 6 deoxy D glucose forming (Prxn00215[c0])
   UDP glucose <=> H2O + UDP 4 oxo 6 deoxy D glucose  (cytosol)
   Genes: fig|266.10.peg.686

1270. UDP 6 sulfo 6 deoxyglucose sulfohydrolase (Prxn04027[c0])
   Sulfite + UDP glucose <=> H2O + UDP 6 sulfoquinovose  (cytosol)
   Genes: fig|266.10.peg.2575

1271. glucosyltransferase III LPS core synthesis (Prxn08620[c0])
   UDP glucose + glucosyl galactosyl glucosyl inner core oligosaccharide lipid A => UDP + glucosyl glucosyl galactosyl glucosyl inner core oligosaccharide lipid A  (cytosol)
   Genes: unknown gene

1272. heptosyltransferase IV LPS core synthesis (Prxn08713[c0])
   glucosyl glucosyl galactosyl glucosyl inner core oligosaccharide lipid A + ADP L glycero D manno heptose => ADP + core oligosaccharide lipid A  (cytosol)
   Genes: unknown gene

1273. glucosyltransferase I LPS core synthesis (Prxn08618[c0])
   UDP glucose + inner core oligosaccharide lipid A => 4 H plus + UDP + glucosyl inner core oligosaccharide lipid A  (cytosol)
   Genes: unknown gene

1274. ATP GTP 3 diphosphotransferase (Prxn00303[c0])
   ATP + GTP <=> 2 H plus + AMP + Guanosine 5 triphosphate 3 diphosphate  (cytosol)
   Genes: fig|266.10.peg.1840

1275. 4 Methylcatechol oxygen 1 2 oxidoreductasedecyclizing (Prxn03611[c0])
   O2 + 4 Methylcatechol <=> 2 H plus + 3 Methyl cis cis muconate  (cytosol)
   Genes: fig|266.10.peg.366

1276. N Ribosylnicotinamide orthophosphate ribosyltransferase (Prxn01646[c0])
   Phosphate + N Ribosylnicotinamide <=> H plus + Ribose 1 phosphate + Nicotinamide  (cytosol)
   Genes: fig|266.10.peg.1217

1277. L arogenate hydro lyase decarboxylating L phenylalanine forming (Prxn00490[c0])
   H plus + Pretyrosine => H2O + CO2 + L Phenylalanine  (cytosol)
   Genes: fig|266.10.peg.2865

1278. L phenylalanine ammonia lyase trans cinnamate forming (Prxn00495[c0])
   L Phenylalanine <=> NH3 + E Cinnamate  (cytosol)
   Genes: fig|266.10.peg.4261

1279. Coproporphyrinogen oxygen oxidoreductasedecarboxylating (Prxn02303[c0])
   2 H plus + O2 + CoproporphyrinogenIII <=> 2 H2O + 2 CO2 + ProtoporphyrinogenIX  (cytosol)
   Genes: fig|266.10.peg.1597

1280. coproporphyrinogen III S adenosyl L methionine oxidoreductasedecarboxylating (Prxn04704[c0])
   2 S Adenosyl L methionine + CoproporphyrinogenIII <=> 2 L Methionine + 2 5 Deoxyadenosine + 2 CO2 + ProtoporphyrinogenIX  (cytosol)
   Genes: fig|266.10.peg.1497

1281. 5 Methyltetrahydropteroyltri L glutamate L homocysteine S methyltransferase (Prxn03052[c0])
   Homocysteine + 5 Methyltetrahydropteroyltri L glutamate <=> L Methionine + Tetrahydropteroyltri L glutamate  (cytosol)
   Genes: fig|266.10.peg.1885

1282. ATP L methionine S adenosyltransferase (Prxn00126[c0])
   ATP + H2O + L Methionine => PPi + H plus + Phosphate + S Adenosyl L methionine  (cytosol)
   Genes: fig|266.10.peg.1473

1283. Biotin synthase (Prxn08180[c0])
   S Adenosyl L methionine + S + Dethiobiotin => H plus + L Methionine + BIOT + 5 Deoxyadenosine  (cytosol)
   Genes: fig|266.10.peg.1807 or fig|266.10.peg.3759

1284. 5 Methyltetrahydrofolate L homocysteine S methyltransferase (Prxn00693[c0])
   5 Methyltetrahydrofolate + Homocysteine <=> L Methionine + Tetrahydrofolate  (cytosol)
   Genes: fig|266.10.peg.1412

1285. RXN0 6974c (Prxn12635[c0])
   H2O + Gly Met <=> Glycine + L Methionine  (cytosol)
   Genes: fig|266.10.peg.3290 or fig|266.10.peg.5311 or fig|266.10.peg.1175 or fig|266.10.peg.858 or fig|266.10.peg.3520 or fig|266.10.peg.2137 or fig|266.10.peg.2468

1286. Gly Try aminopeptidase (Prxn12847[c0])
   H2O + Gly Tyr <=> Glycine + L Tyrosine  (cytosol)
   Genes: fig|266.10.peg.1175 or fig|266.10.peg.5311 or fig|266.10.peg.3290 or fig|266.10.peg.3520 or fig|266.10.peg.858 or fig|266.10.peg.2137 or fig|266.10.peg.2468

1287. Glycocholate amidohydrolase (Prxn04068[c0])
   H2O + Glycocholate <=> Glycine + Cholate  (cytosol)
   Genes: fig|266.10.peg.1531 or fig|266.10.peg.4122

1288. RXN0 6983c (Prxn12646[c0])
   H2O + Gly Gln <=> Glycine + L Glutamine  (cytosol)
   Genes: fig|266.10.peg.5311 or fig|266.10.peg.3290 or fig|266.10.peg.1175 or fig|266.10.peg.3520 or fig|266.10.peg.858 or fig|266.10.peg.2137 or fig|266.10.peg.2468

1289. Gly Cys aminopeptidase (Prxn12844[c0])
   H2O + Gly Cys <=> Glycine + L Cysteine  (cytosol)
   Genes: fig|266.10.peg.5311 or fig|266.10.peg.3290 or fig|266.10.peg.1175 or fig|266.10.peg.858 or fig|266.10.peg.3520 or fig|266.10.peg.2137 or fig|266.10.peg.2468

1290. L cysteinylglycine dipeptidase (Prxn00650[c0])
   H2O + Cys Gly <=> Glycine + L Cysteine  (cytosol)
   Genes: fig|266.10.peg.1175 or fig|266.10.peg.5311 or fig|266.10.peg.3290 or fig|266.10.peg.3520 or fig|266.10.peg.858 or fig|266.10.peg.2137 or fig|266.10.peg.2468

1291. 5 Phospho D ribosylamine glycine ligase ADP forming (Prxn02895[c0])
   ATP + Glycine + 5 Phosphoribosylamine => H plus + ADP + Phosphate + GAR  (cytosol)
   Genes: fig|266.10.peg.2109

1292. 3 Methylcrotonoyl CoA carbon dioxide ligase ADP forming (Prxn02889[c0])
   ATP + H2CO3 + Dimethylacryloyl CoA <=> H plus + ADP + Phosphate + 3 Methylglutaconyl CoA  (cytosol)
   Genes: fig|266.10.peg.3199 or (unknown gene and fig|266.10.peg.3201)

1293. D myo Inositol 1 3 4 5 tetrakisphosphate 5 phosphohydrolase (Prxn02458[c0])
   H2O + Inositol 1 3 4 5 tetrakisphosphate <=> H plus + Phosphate + Inositol 1 3 4 trisphosphate  (cytosol)
   Genes: fig|266.10.peg.1537

1294. Lysophospholipase L2 2 acylglycerophosphoglycerol n C16 0 (Prxn08848[c0])
   H2O + 2 Acyl sn glycero 3 phosphoglycerol hexadecanoyl <=> H plus + Glycerophosphoglycerol + Palmitate  (cytosol)
   Genes: fig|266.10.peg.1517

1295. 3 hydroxy 5 methylhex 4 enoyl CoA NAD plus oxidoreductase (Prxn07883[c0])
   NAD + 3 Hydroxy 5 methylhex 4 enoyl CoA <=> H plus + NADH + 5 Methyl 3 oxo 4 hexenoyl CoA  (cytosol)
   Genes: fig|266.10.peg.3751 or fig|266.10.peg.3712 or fig|266.10.peg.661 or fig|266.10.peg.2924 or fig|266.10.peg.4599 or fig|266.10.peg.1267

1296. NAD plus peptide diphthamide N ADP D ribosyltransferase (Prxn06577[c0])
   NAD + Diphthamide <=> H plus + Nicotinamide + EF 2 N ADP D ribosyldiphthamide  (cytosol)
   Genes: fig|266.10.peg.4998

1297. R02750 (Prxn01987[c0])
   H plus + ADP + deoxyribose 5 phosphate <=> ATP + Thyminose  (cytosol)
   Genes: fig|266.10.peg.2976 or fig|266.10.peg.5087

1298. R05223 (Prxn03538[c0])
   Adenosylcobinamide GDP + alpha Ribazole <=> H plus + GMP + Calomide  (cytosol)
   Genes: fig|266.10.peg.1682

1299. acetyl CoA acetoin O acetyltransferase (Prxn09953[c0])
   CoA + NAD + ACTN <=> H plus + Acetyl CoA + NADH + Acetaldehyde  (cytosol)
   Genes: (fig|266.10.peg.5241 or fig|266.10.peg.3353) and fig|266.10.peg.3352 and (fig|266.10.peg.5241 or fig|266.10.peg.3354) and unknown gene

1300. 3 Oxopropanoate NAD plus oxidoreductase decarboxylating CoA acetylating (Prxn00501[c0])
   CoA + NAD + 3 Oxopropanoate <=> Acetyl CoA + NADH + CO2  (cytosol)
   Genes: fig|266.10.peg.3637

1301. Hexanoyl CoA acetyl CoA C acyltransferase (Prxn03248[c0])
   Acetyl CoA + Hexanoyl CoA <=> CoA + 3 Oxooctanoyl CoA  (cytosol)
   Genes: fig|266.10.peg.1099 or fig|266.10.peg.3750 or fig|266.10.peg.3711 or fig|266.10.peg.4697

1302. S hydroxyoctanoyl CoA NAD plus oxidoreductase (Prxn03246[c0])
   NAD + S Hydroxyoctanoyl CoA <=> H plus + NADH + 3 Oxooctanoyl CoA  (cytosol)
   Genes: (fig|266.10.peg.3712 and (fig|266.10.peg.4599 or fig|266.10.peg.3751 or fig|266.10.peg.3712 or fig|266.10.peg.2924 or fig|266.10.peg.661 or fig|266.10.peg.1267)) or fig|266.10.peg.3712 or fig|266.10.peg.661 or fig|266.10.peg.2924 or fig|266.10.peg.3751 or fig|266.10.peg.4599 or fig|266.10.peg.1267

1303. 3S 3 Hydroxyacyl CoA NAD plus oxidoreductase (Prxn03860[c0])
   NAD + Hydroxymethylphenylsuccinyl CoA <=> H plus + NADH + Benzoylsuccinyl CoA  (cytosol)
   Genes: fig|266.10.peg.1267 or fig|266.10.peg.3751 or fig|266.10.peg.3712 or fig|266.10.peg.661 or fig|266.10.peg.2924 or fig|266.10.peg.4599

1304. 4 5 Dihydro 4 oxo 5 imidazolepropanoate hydro lyase (Prxn02085[c0])
   H plus + 4 Imidazolone 5 propanoate <=> H2O + Urocanate  (cytosol)
   Genes: fig|266.10.peg.418 or fig|266.10.peg.4265

1305. ATP 5 dehydro 2 deoxy D gluconate 6 phosphotransferase (Prxn03932[c0])
   ATP + DKH <=> H plus + ADP + DKHP  (cytosol)
   Genes: fig|266.10.peg.3922 and fig|266.10.peg.3926

1306. cyclic imide amidohydrolase decyclicizing (Prxn04032[c0])
   H2O + Maleimide <=> H plus + Maleamate  (cytosol)
   Genes: fig|266.10.peg.3502 or fig|266.10.peg.297

1307. ATP D ribose 5 phosphate diphosphotransferase (Prxn00770[c0])
   ATP + ribose 5 phosphate <=> H plus + AMP + PRPP  (cytosol)
   Genes: fig|266.10.peg.3804

1308. Lysophospholipase L1 2 acylglycerophosphoethanolamine n C16 0 periplasm (Prxn08806[c0])
   H2O + 1 Acyl sn glycero 3 phosphoethanolamine hexadecanoyl <=> H plus + Glycerophosphoethanolamine + Palmitate  (cytosol)
   Genes: fig|266.10.peg.1517

1309. 10 methyl trans dodec 2 enoyl ACP NAD plus oxidoreductase A specific (Prxn05436[c0])
   H plus + NADH + 10 methyl trans dodec 2 enoyl ACP => NAD + 10 methyl dodecanoyl ACP  (cytosol)
   Genes: fig|266.10.peg.3950 or fig|266.10.peg.813

1310. 10 methyl dodecanoyl ACP malonyl acyl carrier protein C acyltransferase decarboxylating (Prxn05375[c0])
   Malonyl acyl carrierprotein + 10 methyl dodecanoyl ACP => CO2 + ACP + 12 methyl 3 oxo tetra decanoyl ACP  (cytosol)
   Genes: fig|266.10.peg.1486 and fig|266.10.peg.3747

1311. 12 methyl 3 oxo tetra decanoyl ACP NADP plus oxidoreductase (Prxn05376[c0])
   H plus + NADPH + 12 methyl 3 oxo tetra decanoyl ACP => NADP + 12 methyl 3 hydroxy tetra decanoyl ACP  (cytosol)
   Genes: unknown gene

1312. 12 methyl 3 hydroxy tetra decanoyl ACP hydro lyase (Prxn05377[c0])
   12 methyl 3 hydroxy tetra decanoyl ACP => H2O + 12 methyl trans tetra dec 2 enoyl ACP  (cytosol)
   Genes: unknown gene

1313. glycine lipoylprotein oxidoreductase decarboxylating and acceptor aminomethylating (Prxn06377[c0])
   H plus + Glycine + Lipoylprotein => CO2 + S Aminomethyldihydrolipoylprotein  (cytosol)
   Genes: fig|266.10.peg.5125

1314. S aminomethyldihydrolipoylprotein 6S tetrahydrofolate aminomethyltransferase ammonia forming (Prxn06600[c0])
   Tetrahydrofolate + S Aminomethyldihydrolipoylprotein => NH3 + 5 10 Methylenetetrahydrofolate + Dihydrolipolprotein  (cytosol)
   Genes: (fig|266.10.peg.5127 and fig|266.10.peg.5126) or fig|266.10.peg.1998

1315. 5 methyltetrahydrofolate NAD plus oxidoreductase (Prxn04954[c0])
   NAD + 5 Methyltetrahydrofolate <=> H plus + NADH + 5 10 Methylenetetrahydrofolate  (cytosol)
   Genes: fig|266.10.peg.5099

1316. isotetradecanoyl phosphatidylserine decarboxylase (Prxn10234[c0])
   2 H plus + Diisotetradecanoylphosphatidylserine <=> CO2 + Diisotetradecanoylphosphatidylethanolamine  (cytosol)
   Genes: fig|266.10.peg.4828